blankName (QuantitativeBiology/ai-hackathon-humangem): Androgen metabolism
Organism: Homo sapiens
36 reactions and 23 genes.

1. MAR01945, EC 1.14.99.9
   H+ + NADPH + O2 + pregnenolone -> 17alpha-hydroxypregnenolone + H2O + NADP+  (endoplasmic reticulum)
   Genes: CYP17A1

2. MAR01960, EC 1.14.99.-
   17alpha-hydroxypregnenolone + NADPH + O2 <-> acetate + dehydroepiandrosterone + H2O + NADP+  (endoplasmic reticulum)
   Genes: CYP17A1 or BCO2
   Evidence: PMID 7578007, 10049998, 7578007, 10049998

3. dehydroepiandrosterone:NAD+ oxidoreductase (MAR01968), EC 1.1.1.145
   dehydroepiandrosterone + NAD+ -> 5-androstene-3,17-dione + H+ + NADH  (endoplasmic reticulum)
   Genes: HSD3B1 or HSD3B2
   KEGG R09957

4. MAR01971, EC 5.3.3.1
   5-androstene-3,17-dione + H+ + NAD+ -> 4-androstene-3,17-dione + NADH  (endoplasmic reticulum)
   Genes: HSD3B1 or HSD3B2
   Evidence: PMID 2243100, 9536209

5. testosterone:NADP+ 17-oxidoreductase (MAR01974), EC 1.1.1.62, 1.1.1.64
   4-androstene-3,17-dione + H+ + NADPH -> NADP+ + testosterone  (endoplasmic reticulum)
   Genes: HSD17B6 or HSD17B2 or HSD17B1 or HSD17B3 or HSD17B7 or HSD17B12 or AKR1C3 or HSD17B11 or HSD17B8
   Evidence: PMID 10049998
   Rhea 14981; KEGG R01838

6. dihydrotestosterone:NADP+ delta4-oxidoreductase (MAR01977), EC 1.3.1.22
   H+ + NADPH + testosterone -> 5-alpha-dihydrotestosterone + NADP+  (endoplasmic reticulum)
   Genes: SRD5A3 or SRD5A1 or SRD5A2
   Evidence: PMID 2339109, 1944596, 9208814, 17986282, 9536209
   Rhea 50820; KEGG R02497; MetaNetX MNXR107543

7. MAR02024, EC 1.1.1.145
   5-alpha-dihydrotestosterone + NADH <-> androstenediol + H+ + NAD+  (endoplasmic reticulum)
   Genes: HSD3B1 or HSD3B2
   Evidence: PMID 11134149, 10487690
   MetaNetX MNXR103793

8. Steryl-Sulfatase (MAR03601), EC 3.1.6.2
   5-alpha-dihydrotestosterone + H+ + sulfate <-> H2O + 5alpha-dihydrotestosterone-sulfate  (endoplasmic reticulum)
   Genes: STS
   Evidence: PMID 11886493

9. 5alpha-androstane-3,17-dione:NADP+ delta4-oxidoreductase (MAR02015), EC 1.3.1.22
   4-androstene-3,17-dione + H+ + NADPH <-> 5alpha-androstane-3,17-dione + NADP+  (endoplasmic reticulum)
   Genes: SRD5A3 or SRD5A1 or SRD5A2
   Rhea 50816; KEGG R10242; MetaNetX MNXR107195

10. Androsterone:NAD+ oxidoreductase (MAR02017), EC 1.1.1.209, 1.1.1.213, 1.1.1.50
   5alpha-androstane-3,17-dione + H+ + NADH -> androsterone + NAD+  (endoplasmic reticulum)
   Genes: AKR1C2 or AKR1C1 or AKR1C3 or AKR1C4
   Rhea 20381; KEGG R02476; MetaNetX MNXR107533

11. Steryl-Sulfatase (MAR03603), EC 3.1.6.2
   androsterone + H+ + sulfate <-> H2O + androsterone sulfate  (endoplasmic reticulum)
   Genes: STS
   Evidence: PMID 2969800

12. Androsterone:NADP+ oxidoreductase (MAR02019), EC 1.1.1.209, 1.1.1.213, 1.1.1.50
   5alpha-androstane-3,17-dione + H+ + NADPH -> androsterone + NADP+  (endoplasmic reticulum)
   Genes: AKR1C2 or AKR1C1 or AKR1C3 or AKR1C4
   Rhea 20377; KEGG R02477; MetaNetX MNXR107534

13. MAR02020, EC 3.1.6.2
   androsterone sulfate + H2O <-> androsterone + H+ + sulfate  (cytosol)
   Genes: STS
   Evidence: PMID 2969800

14. MAR02025, EC 3.1.6.2
   5-alpha-dihydrotestosterone + H+ + sulfate <-> 5alpha-dihydrotestosterone-sulfate + H2O  (cytosol)
   Genes: STS
   Evidence: PMID 11886493

15. 3Beta-Hydroxy-Delta5-Steroid Dehydrogenase (MAR03400), EC 1.1.1.145
   H+ + NAD+ + androstenediol <-> NADH + 5-alpha-dihydrotestosterone  (mitochondria)
   Genes: HSD3B1 or HSD3B2
   Evidence: PMID 10487690, 11134149
   MetaNetX MNXR103793

16. Steryl-Sulfatase (MAR03600), EC 3.1.6.2
   H+ + sulfate + 5-alpha-dihydrotestosterone <-> H2O + 5alpha-dihydrotestosterone-sulfate  (lysosome)
   Genes: STS
   Evidence: PMID 11886493

17. Steryl-Sulfatase (MAR03602), EC 3.1.6.2
   H+ + sulfate + androsterone <-> H2O + androsterone sulfate  (lysosome)
   Genes: STS
   Evidence: PMID 2969800

18. MAR01944, EC 1.14.99.9
   H+ + NADPH + O2 + pregnenolone -> 17alpha-hydroxypregnenolone + H2O + NADP+  (cytosol)
   Genes: CYP17A1
   Evidence: PMID 10406467
   MetaNetX MNXR124741

19. MAR01958, EC 4.1.2.30
   17alpha-hydroxypregnenolone + 2 H+ + 2 NADPH + O2 -> acetaldehyde + dehydroepiandrosterone + 2 H2O + 2 NADP+  (cytosol)
   Genes: CYP17A1
   Evidence: PMID 10406467, 9536209
   KEGG R08516; MetaNetX MNXR124742

20. dehydroepiandrosterone:NAD+ oxidoreductase (MAR01967), EC 1.1.1.145
   dehydroepiandrosterone + NAD+ -> 5-androstene-3,17-dione + H+ + NADH  (cytosol)
   Genes: HSD3B1 or HSD3B2
   KEGG R09957

21. MAR01970, EC 5.3.3.1
   5-androstene-3,17-dione + H+ + NAD+ -> 4-androstene-3,17-dione + NADH  (cytosol)
   Genes: HSD3B1 or HSD3B2
   Evidence: PMID 2243100, 9536209

22. testosterone:NADP+ 17-oxidoreductase (MAR01973), EC 1.1.1.62, 1.1.1.64
   4-androstene-3,17-dione + H+ + NADPH -> NADP+ + testosterone  (cytosol)
   Genes: HSD17B6 or HSD17B2 or HSD17B1 or HSD17B3 or HSD17B7 or HSD17B12 or AKR1C3 or HSD17B11 or HSD17B8
   Evidence: PMID 2197970, 8547185, 8075637, 9536209, 10049998
   Rhea 14981; KEGG R01838; MetaNetX MNXR100717, MNXR107199

23. dihydrotestosterone:NADP+ delta4-oxidoreductase (MAR01976), EC 1.3.1.22
   H+ + NADPH + testosterone -> 5-alpha-dihydrotestosterone + NADP+  (cytosol)
   Genes: SRD5A3 or SRD5A1 or SRD5A2
   Evidence: PMID 2339109, 1944596, 9208814, 17986282, 9536209
   Rhea 50820; KEGG R02497; MetaNetX MNXR107543

24. 3beta-Hydroxysteroid:NADP+ oxidoreductase (MAR01978), EC 1.1.1.50
   5-alpha-dihydrotestosterone + H+ + NADPH <-> 5alpha-androstane-3alpha,17beta-diol + NADP+  (cytosol)
   Genes: AKR1C4
   Evidence: PMID 11134149, 10487690
   Rhea 16297; KEGG R04344; MetaNetX MNXR103791

25. MAR02022, EC 1.1.1.145
   5-alpha-dihydrotestosterone + NADH <-> androstenediol + H+ + NAD+  (cytosol)
   Genes: HSD3B1 or HSD3B2
   Evidence: PMID 11134149, 10487690
   MetaNetX MNXR103793

26. 5alpha-androstane-3,17-dione:NADP+ delta4-oxidoreductase (MAR02014), EC 1.3.1.3, 1.3.99.6
   4-androstene-3,17-dione + H+ + NADPH <-> 5alpha-androstane-3,17-dione + NADP+  (cytosol)
   Genes: AKR1D1
   Rhea 50816; KEGG R10242; MetaNetX MNXR107196

27. Androsterone:NAD+ oxidoreductase (MAR02016), EC 1.1.1.209, 1.1.1.213, 1.1.1.50
   5alpha-androstane-3,17-dione + H+ + NADH -> androsterone + NAD+  (cytosol)
   Genes: AKR1C2 or AKR1C1 or AKR1C3 or AKR1C4
   Rhea 20381; KEGG R02476; MetaNetX MNXR107533

28. Androsterone:NADP+ oxidoreductase (MAR02018), EC 1.1.1.209, 1.1.1.213, 1.1.1.50
   5alpha-androstane-3,17-dione + H+ + NADPH -> androsterone + NADP+  (cytosol)
   Genes: AKR1C2 or AKR1C1 or AKR1C3 or AKR1C4
   Rhea 20377; KEGG R02477; MetaNetX MNXR107534

29. 3'-phosphoadenylylsulfate:alcohol sulfotransferase (MAR01969), EC 2.8.2.4
   dehydroepiandrosterone + PAPS -> dehydroepiandrosterone sulfate + H+ + PAP  (cytosol)
   Genes: SULT1E1
   Evidence: PMID 7589785, 10049998
   KEGG R03405

30. MAR01959, EC 1.14.99.-
   17alpha-hydroxypregnenolone + NADPH + O2 -> acetate + dehydroepiandrosterone + H2O + NADP+  (cytosol)
   Genes: CYP17A1 or BCO2
   Evidence: PMID 7578007, 10049998, 7578007, 10049998
   MetaNetX MNXR102255

31. MAR01962, EC 2.8.2.2
   17alpha-hydroxypregnenolone + PAPS -> 17alpha-hydroxypregnenolone sulfate + H+ + PAP  (cytosol)
   Genes: SULT2B1
   Evidence: PMID 1606923, 10049998

32. MAR01963, EC 3.1.6.2
   17alpha-hydroxypregnenolone sulfate + H2O -> 17alpha-hydroxypregnenolone + H+ + sulfate  (cytosol)
   Genes: STS
   Evidence: PMID 1606923, 10049998

33. 17alpha-Hydroxypregnenolone:NAD+ 3-oxidoreductase (MAR01982), EC 1.1.1.145
   17alpha-hydroxypregnenolone + NAD+ -> H+ + NADH + pregn-5-ene-3,20-dione-17-ol  (cytosol)
   Genes: HSD3B1 or HSD3B2
   Evidence: PMID 2243100, 2770297, 1944309, 12832414
   KEGG R03327; MetaNetX MNXR123730

34. MAR01983, EC 5.3.3.1
   pregn-5-ene-3,20-dione-17-ol -> 17alpha-hydroxyprogesterone  (cytosol)
   Genes: HSD3B1 or HSD3B2
   Evidence: PMID 2243100
   MetaNetX MNXR124765

35. 3'-phosphoadenylyl-sulfate:pregnenolone sulfotransferase (MAR01952), EC 2.8.2.2
   PAPS + pregnenolone -> H+ + PAP + pregnenolone sulfate  (cytosol)
   Genes: SULT2B1
   KEGG R08978

36. Pregnenolone-sulfate sulfohydrolase (MAR01953), EC 3.1.6.2
   H2O + pregnenolone sulfate -> H+ + pregnenolone + sulfate  (cytosol)
   Genes: STS
   Evidence: PMID 10049998, 1606923
   KEGG R08942; MetaNetX MNXR104608